One subsystem of Model Exported from COBRA Toolbox (emilpaulitz/PCM), a genome-scale metabolic model of an organism or community that the file does not name: 4 reactions and 2 genes.

reaction | equation | compartment | EC | gene rule | PMID
hydrogen-peroxide:hydrogen-peroxide oxidoreductase | 2 Hydrogen peroxide + 0.446751 prot_standard -> 2 H2O, water + O2, oxygen | chloroplast | 1.11.1.21, 1.11.1.6 | - | -
superoxide:superoxide oxidoreductase (reversible) | O2, oxygen + Hydrogen peroxide + 5.08222e-05 prot_G00587 -> 2 H+, proton + 2 Superoxide | chloroplast | 1.15.1.1 | ATTaz_0_2G27430 | -
superoxide:superoxide oxidoreductase | 2 H+, proton + 2 Superoxide + 5.08222e-05 prot_G00587 -> O2, oxygen + Hydrogen peroxide | chloroplast | 1.15.1.1 | ATTaz_0_2G27430 | -
glutathione:hydrogen-peroxide oxidoreductase | Hydrogen peroxide + 2 Glutathione + 0.0106857 prot_Q9SZ54 -> 2 H2O, water + Glutathione disulfide | chloroplast | 1.11.1.9 | At4g31870 | -

Genes: At4g31870, ATTaz_0_2G27430

Subsystem: MetaCyc:reactive oxygen species degradation